Biosynthesis of unsaturated fatty acids in Yarrowia lipolytica
Subsystem of v4.1.2 (Halion1/dFBA-Y.lipo), a genome-scale metabolic model of Yarrowia lipolytica. It holds 79 reactions and 17 genes.

- 3-oxooctadecanoyl-CoA + coenzyme A -> acetyl-CoA + palmitoyl-CoA in the peroxisome. acetyl-CoA C-acyltransferase (palmitoyl-CoA) (EC 2.3.1.16), encoded by YALI0E18568g. Reaction included due to orthology and bidirectional BLAST with S. cerevisiae gene, added by getModelFromHomology
- oxygen + palmitoyl-CoA -> hexadec-2-enoyl-CoA + hydrogen peroxide in the peroxisome. acyl-CoA oxidase (hexadecanoyl-CoA) (EC 1.3.3.6), encoded by YALI0D24750g.
- H2O + palmitoyl-CoA -> coenzyme A + H+ + palmitate in the peroxisome. peroxisomal acyl-CoA thioesterase (EC 3.1.2.2), encoded by YALI0F14729g. PMID 10092594. Reaction included due to orthology with S. cerevisiae gene, added by getModelFromHomology
- 3-oxohexacosanoyl-CoA + coenzyme A -> acetyl-CoA + tetracosanoyl-CoA in the peroxisome. acetyl-CoA C-acyltransferase (tetracosanoyl-CoA) (EC 2.3.1.16), encoded by YALI0E18568g. Reaction included due to orthology and bidirectional BLAST with S. cerevisiae gene, added by getModelFromHomology
- oxygen + tetracosanoyl-CoA -> hydrogen peroxide + trans-tetracos-2-enoyl-CoA in the peroxisome. acyl-CoA oxidase (tetracosanoyl-CoA) (EC 1.3.3.6), encoded by YALI0E32835g or YALI0E06567g or YALI0D24750g or YALI0C23859g or YALI0E27654g or YALI0F10857g. PMID 12697341. POX2, POX4, POX5
- 3-oxopalmitoyl-CoA + coenzyme A -> acetyl-CoA + myristoyl-CoA in the peroxisome. acetyl-CoA C-acyltransferase (myristoyl-CoA) (EC 2.3.1.16), encoded by YALI0E18568g. Reaction included due to orthology and bidirectional BLAST with S. cerevisiae gene, added by getModelFromHomology
- myristoyl-CoA + oxygen -> hydrogen peroxide + trans-tetradec-2-enoyl-CoA in the peroxisome. acyl-CoA oxidase (tetradecanoyl-CoA) (EC 1.3.3.6), encoded by YALI0D24750g.
- H2O + myristoyl-CoA -> coenzyme A + H+ + myristate in the peroxisome. peroxisomal acyl-CoA thioesterase (EC 3.1.2.2), encoded by YALI0F14729g. PMID 10092594. Reaction included due to orthology with S. cerevisiae gene, added by getModelFromHomology
- 3-oxotetradecanoyl-CoA + coenzyme A -> acetyl-CoA + lauroyl-CoA in the peroxisome. acetyl-CoA C-acyltransferase (lauroyl-CoA) (EC 2.3.1.16), encoded by YALI0E18568g. Reaction included due to orthology and bidirectional BLAST with S. cerevisiae gene, added by getModelFromHomology
- lauroyl-CoA + oxygen -> hydrogen peroxide + trans-dodec-2-enoyl-CoA in the peroxisome. acyl-CoA oxidase (dodecanoyl-CoA) (EC 1.3.3.6), encoded by YALI0D24750g.
- H2O + lauroyl-CoA -> coenzyme A + H+ + laurate in the peroxisome. peroxisomal acyl-CoA thioesterase (EC 3.1.2.2), encoded by YALI0F14729g. PMID 10092594. Reaction included due to orthology with S. cerevisiae gene, added by getModelFromHomology
- 3-oxodecanoyl-CoA + coenzyme A -> acetyl-CoA + octanoyl-CoA in the peroxisome. acetyl-CoA C-acyltransferase (octanoyl-CoA) (EC 2.3.1.16), encoded by YALI0E18568g. Reaction included due to orthology and bidirectional BLAST with S. cerevisiae gene, added by getModelFromHomology
- H2O + octanoyl-CoA -> coenzyme A + H+ + octanoate in the peroxisome. peroxisomal acyl-CoA thioesterase (EC 3.1.2.2), encoded by YALI0F14729g. PMID 10092594. Reaction included due to orthology with S. cerevisiae gene, added by getModelFromHomology
- octanoyl-CoA + oxygen -> hydrogen peroxide + trans-oct-2-enoyl-CoA in the peroxisome. acyl-CoA oxidase (octanoyl-CoA) (EC 1.3.3.6), encoded by YALI0D24750g or YALI0D27654g or YALI0C23859g. PMID 12697341. POX3, POX4, POX5
- 3-oxolauroyl-CoA + coenzyme A -> acetyl-CoA + decanoyl-CoA in the peroxisome. acetyl-CoA C-acyltransferase (decanoyl-CoA) (EC 2.3.1.16), encoded by YALI0E18568g. Reaction included due to orthology and bidirectional BLAST with S. cerevisiae gene, added by getModelFromHomology
- decanoyl-CoA + oxygen -> hydrogen peroxide + trans-dec-2-enoyl-CoA in the peroxisome. acyl-CoA oxidase (decanoyl-CoA) (EC 1.3.3.6), encoded by YALI0D24750g.
- decanoyl-CoA + H2O -> coenzyme A + decanoate + H+ in the peroxisome. peroxisomal acyl-CoA thioesterase (EC 3.1.2.2), encoded by YALI0F14729g. PMID 10092594. Reaction included due to orthology with S. cerevisiae gene, added by getModelFromHomology
- hexacosanoyl-CoA + oxygen -> hydrogen peroxide + trans-hexacos-2-enoyl-CoA in the peroxisome. acyl-CoA oxidase (hexacosanoyl-CoA) (EC 1.3.3.6), encoded by YALI0D24750g.
- H+ + NADPH + acetoacetyl-ACP -> NADP(+) + 3-hydroxybutanoyl-ACP in the mitochondrion. 3-oxoacyl-ACP reductase (3-hydroxybutanoyl-ACP) (EC 1.1.1.100), encoded by YALI0C19965g or YALI0D05929g or YALI0F29975g. PMID 9388293. Reaction included due to orthology with S. cerevisiae gene, added by getModelFromHomology
- H+ + NADPH + 3-oxo-hexanoyl-ACP -> NADP(+) + 3-hydroxyhexanoyl-ACP in the mitochondrion. 3-oxoacyl-ACP reductase (3-hydroxyhexanoyl-ACP) (EC 1.1.1.100), encoded by YALI0C19965g or YALI0D05929g or YALI0F29975g. PMID 9388293. Reaction included due to orthology with S. cerevisiae gene, added by getModelFromHomology
- H+ + NADPH + 3-oxo-octanoyl-ACP -> NADP(+) + 3-hydroxyoctanoyl-ACP in the mitochondrion. 3-oxoacyl-ACP reductase (3-hydroxyoctanoyl-ACP) (EC 1.1.1.100), encoded by YALI0C19965g or YALI0D05929g or YALI0F29975g. PMID 9388293. Reaction included due to orthology with S. cerevisiae gene, added by getModelFromHomology
- lauroyl-CoA + malonyl-CoA + H+ -> carbon dioxide + coenzyme A + 3-oxotetradecanoyl-CoA in the endoplasmic reticulum membrane. elongase I (3-oxotetradecanoyl-CoA) (EC 2.3.1.199), encoded by YALI0B20196g. PMID 22345606. Reaction included due to bidirectional BLAST with S. cerevisiae gene, added by getModelFromHomology
- H+ + 3-oxotetradecanoyl-CoA + NADPH -> NADP(+) + (S)-3-hydroxytetradecanoyl-CoA in the endoplasmic reticulum membrane. B-ketoacyl-CoA reductase ((S)-3-hydroxytetradecanoyl-CoA) (EC 1.1.1.330), encoded by YALI0A06787g. PMID 22345606. Reaction included due to orthology and bidirectional BLAST with S. cerevisiae gene, added by getModelFromHomology
- (S)-3-hydroxytetradecanoyl-CoA <-> H2O + trans-tetradec-2-enoyl-CoA in the endoplasmic reticulum membrane. B-hydroxyacyl-CoA dehydratase (trans-tetradec-2-enoyl-CoA) (EC 4.2.1.134), encoded by YALI0F11935g. PMID 22345606. Reaction included due to orthology with S. cerevisiae gene, added by getModelFromHomology
- H+ + NADPH + trans-tetradec-2-enoyl-CoA -> myristoyl-CoA + NADP(+) in the endoplasmic reticulum membrane. trans-2-enoyl-CoA reductase (n-C14:0CoA) (EC 1.3.1.93), encoded by YALI0A04983g. PMID 22345606. Reaction included due to orthology with S. cerevisiae gene, added by getModelFromHomology
- malonyl-CoA + H+ + myristoyl-CoA -> carbon dioxide + coenzyme A + 3-oxopalmitoyl-CoA in the endoplasmic reticulum membrane. elongase I (3-oxopalmitoyl-CoA) (EC 2.3.1.199), encoded by YALI0B20196g. PMID 22345606. Reaction included due to bidirectional BLAST with S. cerevisiae gene, added by getModelFromHomology
- H+ + 3-oxopalmitoyl-CoA + NADPH -> NADP(+) + (S)-3-hydroxypalmitoyl-CoA in the endoplasmic reticulum membrane. B-ketoacyl-CoA reductase ((S)-3-hydroxypalmitoyl-CoA) (EC 1.1.1.330), encoded by YALI0A06787g. PMID 22345606. Reaction included due to orthology and bidirectional BLAST with S. cerevisiae gene, added by getModelFromHomology
- (S)-3-hydroxypalmitoyl-CoA <-> H2O + trans-hexadec-2-enoyl-CoA in the endoplasmic reticulum membrane. B-hydroxyacyl-CoA dehydratase (trans-hexadec-2-enoyl-CoA) (EC 4.2.1.134), encoded by YALI0F11935g. PMID 22345606. Reaction included due to orthology with S. cerevisiae gene, added by getModelFromHomology
- H+ + NADPH + trans-hexadec-2-enoyl-CoA -> palmitoyl-CoA + NADP(+) in the endoplasmic reticulum membrane. trans-2-enoyl-CoA reductase (n-C16:0CoA) (EC 1.3.1.93), encoded by YALI0A04983g. PMID 22345606. Reaction included due to orthology with S. cerevisiae gene, added by getModelFromHomology
- malonyl-CoA + H+ + palmitoyl-CoA -> carbon dioxide + coenzyme A + 3-oxooctadecanoyl-CoA in the endoplasmic reticulum membrane. elongase II (3-oxooctadecanoyl-CoA) (EC 2.3.1.199), encoded by YALI0B20196g. PMID 22345606. Reaction included due to bidirectional BLAST with S. cerevisiae gene, added by getModelFromHomology
- H+ + 3-oxooctadecanoyl-CoA + NADPH -> NADP(+) + 3-hydroxyoctadecanoyl-CoA in the endoplasmic reticulum membrane. B-ketoacyl-CoA reductase (3-hydroxyoctadecanoyl-CoA) (EC 1.1.1.330), encoded by YALI0A06787g. PMID 22345606. Reaction included due to orthology and bidirectional BLAST with S. cerevisiae gene, added by getModelFromHomology
- 3-hydroxyoctadecanoyl-CoA <-> H2O + trans-octadec-2-enoyl-CoA in the endoplasmic reticulum membrane. B-hydroxyacyl-CoA dehydratase (trans-octadec-2-enoyl-CoA) (EC 4.2.1.134), encoded by YALI0F11935g. PMID 22345606. Reaction included due to orthology with S. cerevisiae gene, added by getModelFromHomology
- H+ + NADPH + trans-octadec-2-enoyl-CoA -> stearoyl-CoA + NADP(+) in the endoplasmic reticulum membrane. trans-2-enoyl-CoA reductase (n-C18:0CoA) (EC 1.3.1.93), encoded by YALI0A04983g. PMID 22345606. Reaction included due to orthology with S. cerevisiae gene, added by getModelFromHomology
- malonyl-CoA + H+ + stearoyl-CoA -> carbon dioxide + coenzyme A + 3-oxoicosanoyl-CoA in the endoplasmic reticulum membrane. elongase II or III (3-oxoicosanoyl-CoA) (EC 2.3.1.199), encoded by YALI0B20196g. PMID 22345606. Reaction included due to orthology and bidirectional BLAST with S. cerevisiae gene, added by getModelFromHomology
- H+ + 3-oxoicosanoyl-CoA + NADPH -> NADP(+) + 3-hydroxyicosanoyl-CoA in the endoplasmic reticulum membrane. B-ketoacyl-CoA reductase (3-hydroxyicosanoyl-CoA) (EC 1.1.1.330), encoded by YALI0A06787g. PMID 22345606. Reaction included due to orthology and bidirectional BLAST with S. cerevisiae gene, added by getModelFromHomology
- 3-hydroxyicosanoyl-CoA <-> H2O + trans-icos-2-enoyl-CoA in the endoplasmic reticulum membrane. B-hydroxyacyl-CoA dehydratase (trans-icos-2-enoyl-CoA) (EC 4.2.1.134), encoded by YALI0F11935g. PMID 22345606. Reaction included due to orthology with S. cerevisiae gene, added by getModelFromHomology
- H+ + NADPH + trans-icos-2-enoyl-CoA -> icosanoyl-CoA + NADP(+) in the endoplasmic reticulum membrane. trans-2-enoyl-CoA reductase (n-C20:0CoA) (EC 1.3.1.93), encoded by YALI0A04983g. PMID 22345606. Reaction included due to orthology with S. cerevisiae gene, added by getModelFromHomology
- malonyl-CoA + H+ + icosanoyl-CoA -> carbon dioxide + coenzyme A + 3-oxodocosanoyl-CoA in the endoplasmic reticulum membrane. elongase II or III (3-oxodocosanoyl-CoA) (EC 2.3.1.199), encoded by YALI0B20196g. PMID 22345606. Reaction included due to orthology and bidirectional BLAST with S. cerevisiae gene, added by getModelFromHomology
- H+ + 3-oxodocosanoyl-CoA + NADPH -> NADP(+) + 3-hydroxydocosanoyl-CoA in the endoplasmic reticulum membrane. B-ketoacyl-CoA reductase (3-hydroxydocosanoyl-CoA) (EC 1.1.1.330), encoded by YALI0A06787g. PMID 22345606. Reaction included due to orthology and bidirectional BLAST with S. cerevisiae gene, added by getModelFromHomology
- 3-hydroxydocosanoyl-CoA <-> H2O + trans-docos-2-enoyl-CoA in the endoplasmic reticulum membrane. B-hydroxyacyl-CoA dehydratase (trans-docos-2-enoyl-CoA) (EC 4.2.1.134), encoded by YALI0F11935g. PMID 22345606. Reaction included due to orthology with S. cerevisiae gene, added by getModelFromHomology
- H+ + NADPH + trans-docos-2-enoyl-CoA -> docosanoyl-CoA + NADP(+) in the endoplasmic reticulum membrane. trans-2-enoyl-CoA reductase (n-C22:0CoA) (EC 1.3.1.93), encoded by YALI0A04983g. PMID 22345606. Reaction included due to orthology with S. cerevisiae gene, added by getModelFromHomology
- malonyl-CoA + H+ + docosanoyl-CoA -> carbon dioxide + coenzyme A + 3-oxotetracosanoyl-CoA in the endoplasmic reticulum membrane. elongase II or III (3-oxotetracosanoyl-CoA) (EC 2.3.1.199), encoded by YALI0B20196g. PMID 22345606. Reaction included due to orthology and bidirectional BLAST with S. cerevisiae gene, added by getModelFromHomology
- H+ + 3-oxotetracosanoyl-CoA + NADPH -> NADP(+) + 3-hydroxytetracosanoyl-CoA in the endoplasmic reticulum membrane. B-ketoacyl-CoA reductase (3-hydroxytetracosanoyl-CoA) (EC 1.1.1.330), encoded by YALI0A06787g. PMID 22345606. Reaction included due to orthology and bidirectional BLAST with S. cerevisiae gene, added by getModelFromHomology
- 3-hydroxytetracosanoyl-CoA <-> H2O + trans-tetracos-2-enoyl-CoA in the endoplasmic reticulum membrane. B-hydroxyacyl-CoA dehydratase (trans-tetracos-2-enoyl-CoA) (EC 4.2.1.134), encoded by YALI0F11935g. PMID 22345606. Reaction included due to orthology with S. cerevisiae gene, added by getModelFromHomology
- H+ + NADPH + trans-tetracos-2-enoyl-CoA -> tetracosanoyl-CoA + NADP(+) in the endoplasmic reticulum membrane. trans-2-enoyl-CoA reductase (n-C24:0CoA) (EC 1.3.1.93), encoded by YALI0A04983g. PMID 22345606. Reaction included due to orthology with S. cerevisiae gene, added by getModelFromHomology
- malonyl-CoA + H+ + tetracosanoyl-CoA -> carbon dioxide + coenzyme A + 3-oxohexacosanoyl-CoA in the endoplasmic reticulum membrane. elongase III (3-oxohexacosanoyl-CoA) (EC 2.3.1.199), encoded by YALI0B20196g. PMID 22345606. Reaction included due to orthology and bidirectional BLAST with S. cerevisiae gene, added by getModelFromHomology
- H+ + 3-oxohexacosanoyl-CoA + NADPH -> NADP(+) + (S)-3-hydroxyhexacosanoyl-CoA in the endoplasmic reticulum membrane. B-ketoacyl-CoA reductase ((S)-3-hydroxyhexacosanoyl-CoA) (EC 1.1.1.330), encoded by YALI0A06787g. PMID 22345606. Reaction included due to orthology and bidirectional BLAST with S. cerevisiae gene, added by getModelFromHomology
- (S)-3-hydroxyhexacosanoyl-CoA <-> H2O + trans-hexacos-2-enoyl-CoA in the endoplasmic reticulum membrane. B-hydroxyacyl-CoA dehydratase (trans-hexacos-2-enoyl-CoA) (EC 4.2.1.134), encoded by YALI0F11935g. PMID 22345606. Reaction included due to orthology with S. cerevisiae gene, added by getModelFromHomology
- H+ + NADPH + trans-hexacos-2-enoyl-CoA -> NADP(+) + hexacosanoyl-CoA in the endoplasmic reticulum membrane. trans-2-enoyl-CoA reductase (n-C26:0CoA) (EC 1.3.1.93), encoded by YALI0A04983g. PMID 22345606. Reaction included due to orthology with S. cerevisiae gene, added by getModelFromHomology
- H+ + stearoyl-CoA + oxygen + NADH -> 2 H2O + NAD + oleoyl-CoA in the endoplasmic reticulum membrane. stearoyl-CoA desaturase (n-C18:0CoA - n-C18:1CoA), ER membrane (EC 1.14.19.1), encoded by YALI0C05951g. PMID 22345606. Reaction included due to orthology and bidirectional BLAST with S. cerevisiae gene, added by getModelFromHomology
- H+ + palmitoyl-CoA + oxygen + NADH -> 2 H2O + palmitoleoyl-CoA + NAD in the endoplasmic reticulum membrane. palmitoyl-CoA desaturase (n-C16:0CoA - n-C16:1CoA), ER membrane (EC 1.14.19.1), encoded by YALI0C05951g. PMID 22345606. Reaction included due to orthology and bidirectional BLAST with S. cerevisiae gene, added by getModelFromHomology
- H2O + palmitoleoyl-CoA -> coenzyme A + H+ + palmitoleate in the peroxisome. peroxisomal acyl-CoA thioesterase (16:1) (EC 3.1.2.2), encoded by YALI0F14729g. PMID 16490786. Reaction included due to orthology with S. cerevisiae gene, added by getModelFromHomology
- H2O + oleoyl-CoA -> coenzyme A + H+ + oleate in the peroxisome. peroxisomal acyl-CoA thioesterase (18:1) (EC 3.1.2.2), encoded by YALI0F14729g. PMID 16490786. Reaction included due to orthology with S. cerevisiae gene, added by getModelFromHomology
- oxygen + palmitoleoyl-CoA -> hydrogen peroxide + trans-2,cis-9-hexadecadienoyl-CoA in the peroxisome. acyl-CoA oxidase (palmitoleoyl-CoA) (EC 1.3.3.6), encoded by YALI0E32835g or YALI0E06567g or YALI0D24750g or YALI0C23859g or YALI0E27654g or YALI0F10857g. PMID 12697341. POX2, POX4, POX5
- oleoyl-CoA + oxygen -> hydrogen peroxide + trans-2,cis-9-octadecadienoyl-CoA in the peroxisome. acyl-CoA oxidase (oleoyl-CoA) (EC 1.3.3.6), encoded by YALI0E32835g or YALI0E06567g or YALI0D24750g or YALI0C23859g or YALI0E27654g or YALI0F10857g. PMID 12697341. POX2, POX4, POX5
- coenzyme A + acetoacetyl-CoA -> 2 acetyl-CoA in the peroxisome. acetyl-CoA C-acyltransferase (acetyl-CoA) (EC 2.3.1.16), encoded by YALI0E18568g. PMID 12697341. Reaction included due to orthology and bidirectional BLAST with S. cerevisiae gene, added by getModelFromHomology
- coenzyme A + 3-oxohexanoyl-CoA -> acetyl-CoA + butanoyl-CoA in the peroxisome. acetyl-CoA C-acyltransferase (butanoyl-CoA) (EC 2.3.1.16), encoded by YALI0E18568g. PMID 12697341. Reaction included due to orthology and bidirectional BLAST with S. cerevisiae gene, added by getModelFromHomology
- H2O + butanoyl-CoA -> coenzyme A + H+ + butyrate in the peroxisome. peroxisomal acyl-CoA thioesterase (4:0) (EC 3.1.2.2), encoded by YALI0F14729g. PMID 16490786. Reaction included due to orthology with S. cerevisiae gene, added by getModelFromHomology
- oxygen + butanoyl-CoA -> hydrogen peroxide + trans-but-2-enoyl-CoA in the peroxisome. acyl-CoA oxidase (butanoyl-CoA) (EC 1.3.3.6), encoded by YALI0D24750g or YALI0D27654g or YALI0C23859g. PMID 12697341. POX3, POX4, POX5
- coenzyme A + 3-oxooctanoyl-CoA -> acetyl-CoA + hexanoyl-CoA in the peroxisome. acetyl-CoA C-acyltransferase (hexanoyl-CoA) (EC 2.3.1.16), encoded by YALI0E18568g. PMID 12697341. Reaction included due to orthology and bidirectional BLAST with S. cerevisiae gene, added by getModelFromHomology
- H2O + hexanoyl-CoA -> coenzyme A + H+ + hexanoate in the peroxisome. peroxisomal acyl-CoA thioesterase (6:0) (EC 3.1.2.2), encoded by YALI0F14729g. PMID 16490786. Reaction included due to orthology with S. cerevisiae gene, added by getModelFromHomology
- oxygen + hexanoyl-CoA -> hydrogen peroxide + trans-hex-2-enoyl-CoA in the peroxisome. acyl-CoA oxidase (hexanoyl-CoA) (EC 1.3.3.6), encoded by YALI0D24750g or YALI0D27654g or YALI0C23859g. PMID 12697341. POX3, POX4, POX5
- coenzyme A + 3-oxoicosanoyl-CoA -> acetyl-CoA + stearoyl-CoA in the peroxisome. acetyl-CoA C-acyltransferase (stearoyl-CoA) (EC 2.3.1.16), encoded by YALI0E18568g. PMID 12697341. Reaction included due to orthology and bidirectional BLAST with S. cerevisiae gene, added by getModelFromHomology
- oxygen + stearoyl-CoA -> hydrogen peroxide + trans-octadec-2-enoyl-CoA in the peroxisome. acyl-CoA oxidase (octadecanoyl-CoA) (EC 1.3.3.6), encoded by YALI0D24750g.
- H2O + stearoyl-CoA -> coenzyme A + H+ + stearate in the peroxisome. peroxisomal acyl-CoA thioesterase (EC 3.1.2.2), encoded by YALI0F14729g. PMID 10092594. Reaction included due to orthology with S. cerevisiae gene, added by getModelFromHomology
- coenzyme A + 3-oxodocosanoyl-CoA -> acetyl-CoA + icosanoyl-CoA in the peroxisome. acetyl-CoA C-acyltransferase (icosanoyl-CoA) (EC 2.3.1.16), encoded by YALI0E18568g. PMID 12697341. Reaction included due to orthology and bidirectional BLAST with S. cerevisiae gene, added by getModelFromHomology
- oxygen + icosanoyl-CoA -> hydrogen peroxide + trans-icos-2-enoyl-CoA in the peroxisome. acyl-CoA oxidase (icosanoyl-CoA) (EC 1.3.3.6), encoded by YALI0E32835g or YALI0E06567g or YALI0D24750g or YALI0C23859g or YALI0E27654g or YALI0F10857g. PMID 12697341. POX2, POX4, POX5
- coenzyme A + 3-oxotetracosanoyl-CoA -> acetyl-CoA + docosanoyl-CoA in the peroxisome. acetyl-CoA C-acyltransferase (docosanoyl-CoA) (EC 2.3.1.16), encoded by YALI0E18568g. PMID 12697341. Reaction included due to orthology and bidirectional BLAST with S. cerevisiae gene, added by getModelFromHomology
- oxygen + docosanoyl-CoA -> hydrogen peroxide + trans-docos-2-enoyl-CoA in the peroxisome. acyl-CoA oxidase (docosanoyl-CoA) (EC 1.3.3.6), encoded by YALI0E32835g or YALI0E06567g or YALI0D24750g or YALI0C23859g or YALI0E27654g or YALI0F10857g. PMID 12697341. POX2, POX4, POX5
- coenzyme A + 3-oxo-cis-hexadec-9-enoyl-CoA -> acetyl-CoA + cis-tetradec-7-enoyl-CoA in the peroxisome. acetyl-CoA C-acyltransferase (cis-tetradec-7-enoyl-CoA) (EC 2.3.1.16), encoded by YALI0E18568g. PMID 12697341. Reaction included due to orthology and bidirectional BLAST with S. cerevisiae gene, added by getModelFromHomology
- oxygen + cis-tetradec-7-enoyl-CoA -> hydrogen peroxide + trans-2,cis-7-tetradecadienoyl-CoA in the peroxisome. acyl-CoA oxidase (cis-tetradec-7-enoyl-CoA) (EC 1.3.3.6), encoded by YALI0E32835g or YALI0E06567g or YALI0D24750g or YALI0C23859g or YALI0E27654g or YALI0F10857g. PMID 12697341. POX2, POX4, POX5
- coenzyme A + 3-oxo-cis-tetradec-7-enoyl-CoA -> acetyl-CoA + cis-dodec-5-enoyl-CoA in the peroxisome. acetyl-CoA C-acyltransferase (cis-dodec-5-enoyl-CoA) (EC 2.3.1.16), encoded by YALI0E18568g. PMID 12697341. Reaction included due to orthology and bidirectional BLAST with S. cerevisiae gene, added by getModelFromHomology
- oxygen + cis-dodec-5-enoyl-CoA -> hydrogen peroxide + trans-2,cis-5-dodecadienoyl-CoA in the peroxisome. acyl-CoA oxidase (cis-dodec-5-enoyl-CoA) (EC 1.3.3.6), encoded by YALI0E32835g or YALI0E06567g or YALI0D24750g or YALI0C23859g or YALI0E27654g or YALI0F10857g. PMID 12697341. POX2, POX4, POX5
- coenzyme A + 3-oxo-cis-dodec-5-enoyl-CoA -> acetyl-CoA + cis-dec-3-enoyl-CoA in the peroxisome. acetyl-CoA C-acyltransferase (cis-dec-3-enoyl-CoA) (EC 2.3.1.16), encoded by YALI0E18568g. PMID 12697341. Reaction included due to orthology and bidirectional BLAST with S. cerevisiae gene, added by getModelFromHomology
- coenzyme A + 3-oxo-cis-octadec-9-enoyl-CoA -> acetyl-CoA + cis-hexadec-7-enoyl-CoA in the peroxisome. acetyl-CoA C-acyltransferase (cis-hexadec-7-enoyl-CoA) (EC 2.3.1.16), encoded by YALI0E18568g. PMID 12697341. Reaction included due to orthology and bidirectional BLAST with S. cerevisiae gene, added by getModelFromHomology
- oxygen + cis-hexadec-7-enoyl-CoA -> hydrogen peroxide + trans-2,cis-7-hexadecadienoyl-CoA in the peroxisome. acyl-CoA oxidase (cis-hexadec-7-enoyl-CoA) (EC 1.3.3.6), encoded by YALI0E32835g or YALI0E06567g or YALI0D24750g or YALI0C23859g or YALI0E27654g or YALI0F10857g. PMID 12697341. POX2, POX4, POX5
- coenzyme A + 3-oxo-cis-hexadec-7-enoyl-CoA -> acetyl-CoA + cis-tetradec-5-enoyl-CoA in the peroxisome. acetyl-CoA C-acyltransferase (cis-tetradec-5-enoyl-CoA) (EC 2.3.1.16), encoded by YALI0E18568g. PMID 12697341. Reaction included due to orthology and bidirectional BLAST with S. cerevisiae gene, added by getModelFromHomology
- oxygen + cis-tetradec-5-enoyl-CoA -> hydrogen peroxide + trans-2,cis-5-tetradecadienoyl-CoA in the peroxisome. acyl-CoA oxidase (cis-tetradec-5-enoyl-CoA) (EC 1.3.3.6), encoded by YALI0E32835g or YALI0E06567g or YALI0D24750g or YALI0C23859g or YALI0E27654g or YALI0F10857g. PMID 12697341. POX2, POX4, POX5
- coenzyme A + 3-oxo-cis-tetradec-5-enoyl-CoA -> acetyl-CoA + cis-dodec-3-enoyl-CoA in the peroxisome. acetyl-CoA C-acyltransferase (cis-dodec-3-enoyl-CoA) (EC 2.3.1.16), encoded by YALI0E18568g. PMID 12697341. Reaction included due to orthology and bidirectional BLAST with S. cerevisiae gene, added by getModelFromHomology